# De Novo Triacylglycerol Biosynthesis TG(i-20:0/22:0/a-21:0) (PW165633)

Organism: Bos taurus
Category: Metabolic
Propagated by homology from PW041076

## Summary
A triglyceride (TG, triacylglycerol, TAG, or triacylglyceride) is an ester derived from glycerol and three fatty acids. Triglycerides are the main constituents of body fat in humans and other animals, as well as vegetable fat. They are also present in the blood to enable the bidirectional transference of adipose fat and blood glucose from the liver, and are a major component of human skin oils. (Wikipedia) De novo biosynthesis of triglycerides is also known as the phosphatidic acid pathway, and it is mainly associated with the liver and adipose tissue. All membrane-localized enzymes are coloured dark green in the image. First, dihydroxyacetone phosphate (or glycerone phosphate) from glycolysis is used by the cytosolic enzyme glycerol-3-phosphate dehydrogenase [NAD(+)] to synthesize sn-glycerol 3-phosphate. Second, the mitochondrial outer membrane enzyme glycerol-3-phosphate acyltransferase esterifies an acyl-group to the sn-1 position of sn-glycerol 3-phosphate to form 1-acyl-sn-glycerol 3-phosphate (lysophosphatidic acid or LPA). The next three steps are localized to the endoplasmic reticulum membrane. The enzyme 1-acyl-sn-glycerol-3-phosphate acyltransferase converts LPA into phosphatidic acid (1,2-diacyl-sn-glycerol 3-phosphate) by esterifying an acyl-group to the sn-2 position of the glycerol backbone. Next, magnesium-dependent phosphatidate phosphatase catalyzes the conversion of phosphatidic acid into diacylglycerol. Last, the enzyme diacylglycerol O-acyltransferase synthesizes triacylglycerol from diacylglycerol and a fatty acyl-CoA.

## Reactions among these elements
1. Dihydroxyacetone phosphate + NADH => Glycerol 3-phosphate + NAD; enzyme: Glycerol-3-phosphate dehydrogenase [NAD(+)], cytoplasmic (GPD1)
2. Isoeicosanoyl-CoA + Glycerol 3-phosphate => Coenzyme A + LysoPA(i-20:0/0:0); enzyme: Glycerol-3-phosphate acyltransferase (GNPAT)
3. LysoPA(i-20:0/0:0) + Docosanoyl-CoA => Coenzyme A + PA(i-20:0/22:0); enzyme: 1-Acyl-sn-glycerol-3-phosphate acyltransferase
4. PA(i-20:0/22:0) + Water => DG(i-20:0/22:0/0:0) + Phosphate; enzyme: Phosphatidate phosphatase
5. DG(i-20:0/22:0/0:0) + Anteisoheneicosanoyl-CoA => TG(i-20:0/22:0/a-21:0) + Coenzyme A; enzyme: Diacylglycerol O-acyltransferase

## Proteins
Glycerol-3-phosphate dehydrogenase [NAD(+)], cytoplasmic (GPD1, Q5EA88)

## Metabolites
Anteisoheneicosanoyl-CoA; Coenzyme A; DG(i-20:0/22:0/0:0); Dihydroxyacetone phosphate; Docosanoyl-CoA; Glycerol 3-phosphate; Hydrogen Ion; Isoeicosanoyl-CoA; LysoPA(i-20:0/0:0); NAD; NADH; PA(i-20:0/22:0); Phosphate; TG(i-20:0/22:0/a-21:0); Water